Transport reactions in Homo sapiens (part 10 of 22)
Subsystem of blankName (saracardoso/Metabolic_Models), a genome-scale metabolic model of Homo sapiens. It holds 4034 reactions and 586 genes.

- NEFA blood pool in → 0.0048 (10Z)-heptadecenoic acid + 0.0016 (11Z,14Z)-eicosadienoic acid + 0.0016 (11Z,14Z,17Z)-eicosatrienoic acid + 0.0001 (13Z)-eicosenoic acid + 0.0001 (13Z)-octadecenoic acid + 0.0001 (13Z,16Z)-docosadienoic acid + 0.0001 (4Z,7Z,10Z,13Z,16Z)-DPA + 0.0001 (6Z,9Z)-octadecadienoic acid + 0.0001 (6Z,9Z,12Z,15Z,18Z)-TPA + 0.0001 (6Z,9Z,12Z,15Z,18Z,21Z)-THA + 0.0001 (7Z)-octadecenoic acid + 0.0001 (7Z)-tetradecenoic acid + 0.0001 (9E)-tetradecenoic acid + 0.0001 (9Z,12Z,15Z,18Z)-TTA + 0.0001 (9Z,12Z,15Z,18Z,21Z)-TPA + 0.0001 10,13,16,19-docosatetraenoic acid + 0.0001 10,13,16-docosatriynoic acid + 0.0001 12,15,18,21-tetracosatetraenoic acid + 0.0001 13,16,19-docosatrienoic acid + 0.0001 7-palmitoleic acid + 0.0001 8,11-eicosadienoic acid + 0.0001 9-eicosenoic acid + 0.0001 9-heptadecylenic acid + 0.0017 adrenic acid + 0.0137 arachidonate + 0.0007 behenic acid + 0.0005 cerotic acid + 0.0001 cis-cetoleic acid + 0.0002 cis-erucic acid + 0.0001 cis-gondoic acid + 0.0001 cis-vaccenic acid + 0.0046 DHA + 0.0025 dihomo-gamma-linolenate + 0.0019 DPA + 0.0011 eicosanoate + 0.0001 elaidate + 0.002 EPA + 0.0048 gamma-linolenate + 0.0001 henicosanoic acid + 0.0034 lauric acid + 0.0012 lignocerate + 0.071 linoleate + 0.0005 linolenate + 0.0056 margaric acid + 0.0005 mead acid + 0.0283 myristic acid + 0.0003 nervonic acid + 0.0001 nonadecylic acid + 0.3746 oleate + 0.0001 omega-3-arachidonic acid + 0.2949 palmitate + 0.0686 palmitolate + 0.003 pentadecylic acid + 0.0001 physeteric acid + 0.1031 stearate + 0.0001 stearidonic acid + 0.0002 tricosanoic acid + 0.0001 tridecylic acid + 0.0001 ximenic acid in the extracellular. MAR00015, no gene assigned. Closed in the default model.
- (10Z)-heptadecenoic acid [extracellular] → (10Z)-heptadecenoic acid [cytosol]. MAR00240, encoded by SLC27A6 or FABP3 or SLC27A1 or CD36 or SLC27A3 or FABP2 or FABP1 or FABP7 or FABP5 or SLC27A4 or FABP6 or FABP4 or FABP12 or FABP9.
- (10Z)-heptadecenoic acid [cytosol] + ATP [cytosol] + H2O [cytosol] → (10Z)-heptadecenoic acid [extracellular] + ADP [cytosol] + H+ [cytosol] + Pi [cytosol]. MAR00243, encoded by ABCA1. Closed in the default model.
- (11Z,14Z)-eicosadienoic acid [extracellular] → (11Z,14Z)-eicosadienoic acid [cytosol]. MAR00428, encoded by SLC27A6 or FABP3 or SLC27A1 or CD36 or SLC27A3 or FABP2 or FABP1 or FABP7 or FABP5 or SLC27A4 or FABP6 or FABP4 or FABP12 or FABP9.
- (11Z,14Z)-eicosadienoic acid [cytosol] + ATP [cytosol] + H2O [cytosol] → (11Z,14Z)-eicosadienoic acid [extracellular] + ADP [cytosol] + H+ [cytosol] + Pi [cytosol]. MAR00431, encoded by ABCA1. Closed in the default model.
- (11Z,14Z,17Z)-eicosatrienoic acid [extracellular] → (11Z,14Z,17Z)-eicosatrienoic acid [cytosol]. MAR00380, encoded by SLC27A6 or FABP3 or SLC27A1 or CD36 or SLC27A3 or FABP2 or FABP1 or FABP7 or FABP5 or SLC27A4 or FABP6 or FABP4 or FABP12 or FABP9.
- (11Z,14Z,17Z)-eicosatrienoic acid [cytosol] + ATP [cytosol] + H2O [cytosol] → (11Z,14Z,17Z)-eicosatrienoic acid [extracellular] + ADP [cytosol] + H+ [cytosol] + Pi [cytosol]. MAR00383, encoded by ABCA1. Closed in the default model.
- (13Z)-eicosenoic acid [extracellular] → (13Z)-eicosenoic acid [cytosol]. MAR00288, encoded by SLC27A6 or FABP3 or SLC27A1 or CD36 or SLC27A3 or FABP2 or FABP1 or FABP7 or FABP5 or SLC27A4 or FABP6 or FABP4 or FABP12 or FABP9.
- (13Z)-eicosenoic acid [cytosol] + ATP [cytosol] + H2O [cytosol] → (13Z)-eicosenoic acid [extracellular] + ADP [cytosol] + H+ [cytosol] + Pi [cytosol]. MAR00291, encoded by ABCA1. Closed in the default model.
- (13Z)-octadecenoic acid [extracellular] → (13Z)-octadecenoic acid [cytosol]. MAR00254, encoded by SLC27A6 or FABP3 or SLC27A1 or CD36 or SLC27A3 or FABP2 or FABP1 or FABP7 or FABP5 or SLC27A4 or FABP6 or FABP4 or FABP12 or FABP9. Closed in the default model.
- (13Z)-octadecenoic acid [cytosol] + ATP [cytosol] + H2O [cytosol] → (13Z)-octadecenoic acid [extracellular] + ADP [cytosol] + H+ [cytosol] + Pi [cytosol]. MAR00257, encoded by ABCA1. Closed in the default model.
- (13Z,16Z)-docosadienoic acid [extracellular] → (13Z,16Z)-docosadienoic acid [cytosol]. MAR00432, encoded by SLC27A6 or FABP3 or SLC27A1 or CD36 or SLC27A3 or FABP2 or FABP1 or FABP7 or FABP5 or SLC27A4 or FABP6 or FABP4 or FABP12 or FABP9. Closed in the default model.
- (13Z,16Z)-docosadienoic acid [cytosol] + ATP [cytosol] + H2O [cytosol] → (13Z,16Z)-docosadienoic acid [extracellular] + ADP [cytosol] + H+ [cytosol] + Pi [cytosol]. MAR00435, encoded by ABCA1.
- (4Z,7Z,10Z,13Z,16Z)-DPA [extracellular] → (4Z,7Z,10Z,13Z,16Z)-DPA [cytosol]. MAR00424, encoded by SLC27A6 or FABP3 or SLC27A1 or CD36 or SLC27A3 or FABP2 or FABP1 or FABP7 or FABP5 or SLC27A4 or FABP6 or FABP4 or FABP12 or FABP9. Closed in the default model.
- (4Z,7Z,10Z,13Z,16Z)-DPA [cytosol] + ATP [cytosol] + H2O [cytosol] → (4Z,7Z,10Z,13Z,16Z)-DPA [extracellular] + ADP [cytosol] + H+ [cytosol] + Pi [cytosol]. MAR00427, encoded by ABCA1. Closed in the default model.
- (6Z,9Z)-octadecadienoic acid [extracellular] → (6Z,9Z)-octadecadienoic acid [cytosol]. MAR00274, encoded by SLC27A6 or FABP3 or SLC27A1 or CD36 or SLC27A3 or FABP2 or FABP1 or FABP7 or FABP5 or SLC27A4 or FABP6 or FABP4 or FABP12 or FABP9. Closed in the default model.
- (6Z,9Z)-octadecadienoic acid [cytosol] + ATP [cytosol] + H2O [cytosol] → (6Z,9Z)-octadecadienoic acid [extracellular] + ADP [cytosol] + H+ [cytosol] + Pi [cytosol]. MAR00277, encoded by ABCA1. Closed in the default model.
- (6Z,9Z,12Z,15Z,18Z)-TPA [extracellular] → (6Z,9Z,12Z,15Z,18Z)-TPA [cytosol]. MAR00420, encoded by SLC27A6 or FABP3 or SLC27A1 or CD36 or SLC27A3 or FABP2 or FABP1 or FABP7 or FABP5 or SLC27A4 or FABP6 or FABP4 or FABP12 or FABP9.
- (6Z,9Z,12Z,15Z,18Z)-TPA [cytosol] + ATP [cytosol] + H2O [cytosol] → (6Z,9Z,12Z,15Z,18Z)-TPA [extracellular] + ADP [cytosol] + H+ [cytosol] + Pi [cytosol]. MAR00423, encoded by ABCA1. Closed in the default model.
- (6Z,9Z,12Z,15Z,18Z,21Z)-THA [extracellular] → (6Z,9Z,12Z,15Z,18Z,21Z)-THA [cytosol]. MAR00372, encoded by SLC27A6 or FABP3 or SLC27A1 or CD36 or SLC27A3 or FABP2 or FABP1 or FABP7 or FABP5 or SLC27A4 or FABP6 or FABP4 or FABP12 or FABP9.
- (6Z,9Z,12Z,15Z,18Z,21Z)-THA [cytosol] + ATP [cytosol] + H2O [cytosol] → (6Z,9Z,12Z,15Z,18Z,21Z)-THA [extracellular] + ADP [cytosol] + H+ [cytosol] + Pi [cytosol]. MAR00375, encoded by ABCA1. Closed in the default model.
- (7Z)-octadecenoic acid [extracellular] → (7Z)-octadecenoic acid [cytosol]. MAR00270, encoded by SLC27A6 or FABP3 or SLC27A1 or CD36 or SLC27A3 or FABP2 or FABP1 or FABP7 or FABP5 or SLC27A4 or FABP6 or FABP4 or FABP12 or FABP9. Closed in the default model.
- (7Z)-octadecenoic acid [cytosol] + ATP [cytosol] + H2O [cytosol] → (7Z)-octadecenoic acid [extracellular] + ADP [cytosol] + H+ [cytosol] + Pi [cytosol]. MAR00273, encoded by ABCA1. Closed in the default model.
- (7Z)-tetradecenoic acid [extracellular] → (7Z)-tetradecenoic acid [cytosol]. MAR00203, encoded by SLC27A6 or FABP3 or SLC27A1 or CD36 or SLC27A3 or FABP2 or FABP1 or FABP7 or FABP5 or SLC27A4 or FABP6 or FABP4 or FABP12 or FABP9. Closed in the default model.
- (7Z)-tetradecenoic acid [cytosol] + ATP [cytosol] + H2O [cytosol] → (7Z)-tetradecenoic acid [extracellular] + ADP [cytosol] + H+ [cytosol] + Pi [cytosol]. MAR00207, encoded by ABCA1. Closed in the default model.
- (9E)-tetradecenoic acid [extracellular] → (9E)-tetradecenoic acid [cytosol]. MAR00199, encoded by SLC27A6 or FABP3 or SLC27A1 or CD36 or SLC27A3 or FABP2 or FABP1 or FABP7 or FABP5 or SLC27A4 or FABP6 or FABP4 or FABP12 or FABP9. Closed in the default model.
- (9E)-tetradecenoic acid [cytosol] + ATP [cytosol] + H2O [cytosol] → (9E)-tetradecenoic acid [extracellular] + ADP [cytosol] + H+ [cytosol] + Pi [cytosol]. MAR00202, encoded by ABCA1. Closed in the default model.
- (9Z,12Z,15Z,18Z)-TTA [extracellular] → (9Z,12Z,15Z,18Z)-TTA [cytosol]. MAR00416, encoded by SLC27A6 or FABP3 or SLC27A1 or CD36 or SLC27A3 or FABP2 or FABP1 or FABP7 or FABP5 or SLC27A4 or FABP6 or FABP4 or FABP12 or FABP9. Closed in the default model.
- (9Z,12Z,15Z,18Z)-TTA [cytosol] + ATP [cytosol] + H2O [cytosol] → (9Z,12Z,15Z,18Z)-TTA [extracellular] + ADP [cytosol] + H+ [cytosol] + Pi [cytosol]. MAR00419, encoded by ABCA1. Closed in the default model.
- (9Z,12Z,15Z,18Z,21Z)-TPA [extracellular] → (9Z,12Z,15Z,18Z,21Z)-TPA [cytosol]. MAR00368, encoded by SLC27A6 or FABP3 or SLC27A1 or CD36 or SLC27A3 or FABP2 or FABP1 or FABP7 or FABP5 or SLC27A4 or FABP6 or FABP4 or FABP12 or FABP9. Closed in the default model.
- (9Z,12Z,15Z,18Z,21Z)-TPA [cytosol] + ATP [cytosol] + H2O [cytosol] → (9Z,12Z,15Z,18Z,21Z)-TPA [extracellular] + ADP [cytosol] + H+ [cytosol] + Pi [cytosol]. MAR00371, encoded by ABCA1. Closed in the default model.
- 10,13,16,19-docosatetraenoic acid [extracellular] → 10,13,16,19-docosatetraenoic acid [cytosol]. MAR00388, encoded by SLC27A6 or FABP3 or SLC27A1 or CD36 or SLC27A3 or FABP2 or FABP1 or FABP7 or FABP5 or SLC27A4 or FABP6 or FABP4 or FABP12 or FABP9.
- 10,13,16,19-docosatetraenoic acid [cytosol] + ATP [cytosol] + H2O [cytosol] → 10,13,16,19-docosatetraenoic acid [extracellular] + ADP [cytosol] + H+ [cytosol] + Pi [cytosol]. MAR00391, encoded by ABCA1. Closed in the default model.
- 10,13,16-docosatriynoic acid [extracellular] → 10,13,16-docosatriynoic acid [cytosol]. MAR00436, encoded by SLC27A6 or FABP3 or SLC27A1 or CD36 or SLC27A3 or FABP2 or FABP1 or FABP7 or FABP5 or SLC27A4 or FABP6 or FABP4 or FABP12 or FABP9. Closed in the default model.
- 10,13,16-docosatriynoic acid [cytosol] + ATP [cytosol] + H2O [cytosol] → 10,13,16-docosatriynoic acid [extracellular] + ADP [cytosol] + H+ [cytosol] + Pi [cytosol]. MAR00439, encoded by ABCA1.
- 12,15,18,21-tetracosatetraenoic acid [extracellular] → 12,15,18,21-tetracosatetraenoic acid [cytosol]. MAR00392, encoded by SLC27A6 or FABP3 or SLC27A1 or CD36 or SLC27A3 or FABP2 or FABP1 or FABP7 or FABP5 or SLC27A4 or FABP6 or FABP4 or FABP12 or FABP9. Closed in the default model.
- 12,15,18,21-tetracosatetraenoic acid [cytosol] + ATP [cytosol] + H2O [cytosol] → 12,15,18,21-tetracosatetraenoic acid [extracellular] + ADP [cytosol] + H+ [cytosol] + Pi [cytosol]. MAR00395, encoded by ABCA1.
- 13,16,19-docosatrienoic acid [extracellular] → 13,16,19-docosatrienoic acid [cytosol]. MAR00384, encoded by SLC27A6 or FABP3 or SLC27A1 or CD36 or SLC27A3 or FABP2 or FABP1 or FABP7 or FABP5 or SLC27A4 or FABP6 or FABP4 or FABP12 or FABP9. Closed in the default model.
- 13,16,19-docosatrienoic acid [cytosol] + ATP [cytosol] + H2O [cytosol] → 13,16,19-docosatrienoic acid [extracellular] + ADP [cytosol] + H+ [cytosol] + Pi [cytosol]. MAR00387, encoded by ABCA1.
- 7-palmitoleic acid [extracellular] → 7-palmitoleic acid [cytosol]. MAR00232, encoded by SLC27A6 or FABP3 or SLC27A1 or CD36 or SLC27A3 or FABP2 or FABP1 or FABP7 or FABP5 or SLC27A4 or FABP6 or FABP4 or FABP12 or FABP9. Closed in the default model.
- 7-palmitoleic acid [cytosol] + ATP [cytosol] + H2O [cytosol] → 7-palmitoleic acid [extracellular] + ADP [cytosol] + H+ [cytosol] + Pi [cytosol]. MAR00235, encoded by ABCA1.
- 8,11-eicosadienoic acid [extracellular] → 8,11-eicosadienoic acid [cytosol]. MAR00300, encoded by SLC27A6 or FABP3 or SLC27A1 or CD36 or SLC27A3 or FABP2 or FABP1 or FABP7 or FABP5 or SLC27A4 or FABP6 or FABP4 or FABP12 or FABP9. Closed in the default model.
- 8,11-eicosadienoic acid [cytosol] + ATP [cytosol] + H2O [cytosol] → 8,11-eicosadienoic acid [extracellular] + ADP [cytosol] + H+ [cytosol] + Pi [cytosol]. MAR00303, encoded by ABCA1. Closed in the default model.
- 9-eicosenoic acid [extracellular] → 9-eicosenoic acid [cytosol]. MAR00296, encoded by SLC27A6 or FABP3 or SLC27A1 or CD36 or SLC27A3 or FABP2 or FABP1 or FABP7 or FABP5 or SLC27A4 or FABP6 or FABP4 or FABP12 or FABP9.
- 9-eicosenoic acid [cytosol] + ATP [cytosol] + H2O [cytosol] → 9-eicosenoic acid [extracellular] + ADP [cytosol] + H+ [cytosol] + Pi [cytosol]. MAR00299, encoded by ABCA1. Closed in the default model.
- 9-heptadecylenic acid [extracellular] → 9-heptadecylenic acid [cytosol]. MAR00244, encoded by SLC27A6 or FABP3 or SLC27A1 or CD36 or SLC27A3 or FABP2 or FABP1 or FABP7 or FABP5 or SLC27A4 or FABP6 or FABP4 or FABP12 or FABP9. Closed in the default model.
- 9-heptadecylenic acid [cytosol] + ATP [cytosol] + H2O [cytosol] → 9-heptadecylenic acid [extracellular] + ADP [cytosol] + H+ [cytosol] + Pi [cytosol]. MAR00247, encoded by ABCA1. Closed in the default model.
- adrenic acid [extracellular] → adrenic acid [cytosol]. MAR00412, encoded by SLC27A6 or FABP3 or SLC27A1 or CD36 or SLC27A3 or FABP2 or FABP1 or FABP7 or FABP5 or SLC27A4 or FABP6 or FABP4 or FABP12 or FABP9.
- adrenic acid [cytosol] + ATP [cytosol] + H2O [cytosol] → ADP [cytosol] + adrenic acid [extracellular] + H+ [cytosol] + Pi [cytosol]. MAR00415, encoded by ABCA1. Closed in the default model.
- adrenic acid [extracellular] + Na+ [extracellular] → adrenic acid [cytosol] + Na+ [cytosol]. MAR08944 (EC 6.2.1.-), encoded by SLC27A6 or SLC27A1 or SLC27A3 or SLC27A4. MetaNetX MNXR99457. Closed in the default model.
- behenic acid [extracellular] → behenic acid [cytosol]. MAR00312, encoded by SLC27A6 or FABP3 or SLC27A1 or CD36 or SLC27A3 or FABP2 or FABP1 or FABP7 or FABP5 or SLC27A4 or FABP6 or FABP4 or FABP12 or FABP9.
- ATP [cytosol] + behenic acid [cytosol] + H2O [cytosol] → ADP [cytosol] + behenic acid [extracellular] + H+ [cytosol] + Pi [cytosol]. MAR00317, encoded by ABCA1. Closed in the default model.
- cerotic acid [extracellular] → cerotic acid [cytosol]. MAR00340, encoded by SLC27A6 or FABP3 or SLC27A1 or CD36 or SLC27A3 or FABP2 or FABP1 or FABP7 or FABP5 or SLC27A4 or FABP6 or FABP4 or FABP12 or FABP9.
- ATP [cytosol] + cerotic acid [cytosol] + H2O [cytosol] → ADP [cytosol] + cerotic acid [extracellular] + H+ [cytosol] + Pi [cytosol]. MAR00343, encoded by ABCA1. Closed in the default model.
- cis-cetoleic acid [extracellular] → cis-cetoleic acid [cytosol]. MAR00322, encoded by SLC27A6 or FABP3 or SLC27A1 or CD36 or SLC27A3 or FABP2 or FABP1 or FABP7 or FABP5 or SLC27A4 or FABP6 or FABP4 or FABP12 or FABP9. Closed in the default model.
- ATP [cytosol] + cis-cetoleic acid [cytosol] + H2O [cytosol] → ADP [cytosol] + cis-cetoleic acid [extracellular] + H+ [cytosol] + Pi [cytosol]. MAR00325, encoded by ABCA1.
- cis-erucic acid [extracellular] → cis-erucic acid [cytosol]. MAR00318, encoded by SLC27A6 or FABP3 or SLC27A1 or CD36 or SLC27A3 or FABP2 or FABP1 or FABP7 or FABP5 or SLC27A4 or FABP6 or FABP4 or FABP12 or FABP9.
- ATP [cytosol] + cis-erucic acid [cytosol] + H2O [cytosol] → ADP [cytosol] + cis-erucic acid [extracellular] + H+ [cytosol] + Pi [cytosol]. MAR00321, encoded by ABCA1. Closed in the default model.
- cis-gondoic acid [extracellular] → cis-gondoic acid [cytosol]. MAR00292, encoded by SLC27A6 or FABP3 or SLC27A1 or CD36 or SLC27A3 or FABP2 or FABP1 or FABP7 or FABP5 or SLC27A4 or FABP6 or FABP4 or FABP12 or FABP9.
- ATP [cytosol] + cis-gondoic acid [cytosol] + H2O [cytosol] → ADP [cytosol] + cis-gondoic acid [extracellular] + H+ [cytosol] + Pi [cytosol]. MAR00295, encoded by ABCA1. Closed in the default model.
- ATP [cytosol] + cis-gondoic acid [extracellular] + H2O [cytosol] → ADP [cytosol] + cis-gondoic acid [cytosol] + H+ [cytosol] + Pi [cytosol]. Transport of 11-Cis-Eicosenoate, Active, encoded by SLC27A5 or SLC27A6 or SLC27A1 or SLC27A2 or SLC27A3 or SLC27A4. PMID 16868315, 17901542, 16357361, 17495600. Closed in the default model.
- cis-vaccenic acid [extracellular] → cis-vaccenic acid [cytosol]. MAR00258, encoded by SLC27A6 or FABP3 or SLC27A1 or CD36 or SLC27A3 or FABP2 or FABP1 or FABP7 or FABP5 or SLC27A4 or FABP6 or FABP4 or FABP12 or FABP9. Closed in the default model.
- ATP [cytosol] + cis-vaccenic acid [cytosol] + H2O [cytosol] → ADP [cytosol] + cis-vaccenic acid [extracellular] + H+ [cytosol] + Pi [cytosol]. MAR00261, encoded by ABCA1.
- DHA [extracellular] → DHA [cytosol]. MAR00376, encoded by SLC27A6 or FABP3 or SLC27A1 or CD36 or SLC27A3 or FABP2 or FABP1 or FABP7 or FABP5 or SLC27A4 or FABP6 or FABP4 or FABP12 or FABP9.
- ATP [cytosol] + DHA [cytosol] + H2O [cytosol] → ADP [cytosol] + DHA [extracellular] + H+ [cytosol] + Pi [cytosol]. MAR00379, encoded by ABCA1. Closed in the default model.
- DHA [extracellular] + Na+ [extracellular] → DHA [cytosol] + Na+ [cytosol]. MAR08945 (EC 6.2.1.-), encoded by SLC27A6 or SLC27A1 or SLC27A3 or SLC27A4. MetaNetX MNXR99458. Closed in the default model.
- DPA [extracellular] → DPA [cytosol]. MAR00364, encoded by SLC27A6 or FABP3 or SLC27A1 or CD36 or SLC27A3 or FABP2 or FABP1 or FABP7 or FABP5 or SLC27A4 or FABP6 or FABP4 or FABP12 or FABP9.
- ATP [cytosol] + DPA [cytosol] + H2O [cytosol] → ADP [cytosol] + DPA [extracellular] + H+ [cytosol] + Pi [cytosol]. MAR00367, encoded by ABCA1. Closed in the default model.
- eicosanoate [extracellular] → eicosanoate [cytosol]. MAR00282, encoded by SLC27A6 or FABP3 or SLC27A1 or CD36 or SLC27A3 or FABP2 or FABP1 or FABP7 or FABP5 or SLC27A4 or FABP6 or FABP4 or FABP12 or FABP9. Closed in the default model.
- ATP [cytosol] + eicosanoate [cytosol] + H2O [cytosol] → ADP [cytosol] + eicosanoate [extracellular] + H+ [cytosol] + Pi [cytosol]. MAR00287, encoded by ABCA1. Closed in the default model.
- eicosanoate [extracellular] + Na+ [extracellular] → eicosanoate [cytosol] + Na+ [cytosol]. MAR08942 (EC 6.2.1.-), encoded by SLC27A6 or SLC27A1 or SLC27A3 or SLC27A4. MetaNetX MNXR99455. Closed in the default model.
- ATP [cytosol] + CoA [cytosol] + eicosanoate [extracellular] → AMP [cytosol] + eicosanoyl-CoA [cytosol] + PPi [cytosol]. Uptake of Arachidate, no gene assigned. PMID 10518211, 20086080, 12856180, 26635907. Rhea 46209, 46208; MetaNetX MNXR95919.
- eicosanoyl-CoA [cytosol] → eicosanoyl-CoA [peroxisome]. Fatty Acid Intracellular Transport, no gene assigned. MetaNetX MNXR95914. Closed in the default model.
- elaidate [extracellular] → elaidate [cytosol]. MAR00266, encoded by SLC27A6 or FABP3 or SLC27A1 or CD36 or SLC27A3 or FABP2 or FABP1 or FABP7 or FABP5 or SLC27A4 or FABP6 or FABP4 or FABP12 or FABP9. PMID 12856180, 12883891, 11023036, 1554704, 18021224, 4553030, 793184, 8725559, 8781017, 12739169. MetaNetX MNXR97915. Closed in the default model.
- ATP [cytosol] + elaidate [cytosol] + H2O [cytosol] → ADP [cytosol] + elaidate [extracellular] + H+ [cytosol] + Pi [cytosol]. MAR00269, encoded by ABCA1. PMID 16858612. MetaNetX MNXR105491.
- EPA [extracellular] → EPA [cytosol]. MAR00360, encoded by SLC27A6 or FABP3 or SLC27A1 or CD36 or SLC27A3 or FABP2 or FABP1 or FABP7 or FABP5 or SLC27A4 or FABP6 or FABP4 or FABP12 or FABP9.
- ATP [cytosol] + EPA [cytosol] + H2O [cytosol] → ADP [cytosol] + EPA [extracellular] + H+ [cytosol] + Pi [cytosol]. MAR00363, encoded by ABCA1. Closed in the default model.
- EPA [cytosol] ⇌ EPA [peroxisome]. MAR02575, no gene assigned.
- EPA [cytosol] ⇌ EPA [nucleus]. MAR02564, no gene assigned.
- EPA + H+ + NADPH + O2 → (18R)-HEPE + H2O + NADP+ in the cytosol. MAR02585 (EC 1.14.99.1), encoded by PTGS2 or PTGS1.
- (18R)-HEPE [cytosol] + ATP [cytosol] + H2O [cytosol] → ADP [cytosol] + H+ [cytosol] + Pi [cytosol] + (18R)-HEPE [extracellular]. Transport (ATP-Dependent) into Extracellular Space (EC 3.6.3.44), encoded by ABCC1 or ABCC4. PMID 18353444, 23945567.
- EPA [cytosol] ⇌ EPA [endoplasmic reticulum]. MAR02569, no gene assigned.
- henicosanoic acid [extracellular] → henicosanoic acid [cytosol]. MAR00308, encoded by SLC27A6 or FABP3 or SLC27A1 or CD36 or SLC27A3 or FABP2 or FABP1 or FABP7 or FABP5 or SLC27A4 or FABP6 or FABP4 or FABP12 or FABP9.
- ATP [cytosol] + H2O [cytosol] + henicosanoic acid [cytosol] → ADP [cytosol] + H+ [cytosol] + henicosanoic acid [extracellular] + Pi [cytosol]. MAR00311, encoded by ABCA1. Closed in the default model.
- lauric acid [extracellular] → lauric acid [cytosol]. MAR00187, encoded by SLC27A6 or FABP3 or SLC27A1 or CD36 or SLC27A3 or FABP2 or FABP1 or FABP7 or FABP5 or SLC27A4 or FABP6 or FABP4 or FABP12 or FABP9. PMID 12856180, 12883891, 11023036, 1554704, 18021224, 4553030, 793184, 8725559, 8781017, 12739169. MetaNetX MNXR97211. Closed in the default model.
- ATP [cytosol] + H2O [cytosol] + lauric acid [cytosol] → ADP [cytosol] + H+ [cytosol] + lauric acid [extracellular] + Pi [cytosol]. MAR00190, encoded by CA12 or CA2 or CA9 or CA14 or CA6 or CA1 or NAE1 or CA3 or ABCA1 or AP1G1 or CA4 or CA7 or CA5B or CA5A or CA8 or CA13. PMID 16858612. MetaNetX MNXR105499.
- lignocerate [extracellular] → lignocerate [cytosol]. MAR00330, encoded by SLC27A6 or FABP3 or SLC27A1 or CD36 or SLC27A3 or FABP2 or FABP1 or FABP7 or FABP5 or SLC27A4 or FABP6 or FABP4 or FABP12 or FABP9. PMID 12856180, 12883891, 11023036, 1554704, 18021224, 4553030, 793184, 8725559, 8781017, 12739169. MetaNetX MNXR101065. Closed in the default model.
- ATP [cytosol] + H2O [cytosol] + lignocerate [cytosol] → ADP [cytosol] + H+ [cytosol] + lignocerate [extracellular] + Pi [cytosol]. MAR00335, encoded by ABCA1. PMID 16858612. MetaNetX MNXR105494. Closed in the default model.
- lignocerate [extracellular] + Na+ [extracellular] → lignocerate [cytosol] + Na+ [cytosol]. MAR08946 (EC 6.2.1.-), encoded by SLC27A6 or SLC27A1 or SLC27A3 or SLC27A4. MetaNetX MNXR99459. Closed in the default model.
- ATP [cytosol] + CoA [cytosol] + lignocerate [extracellular] → AMP [cytosol] + PPi [cytosol] + tetracosanoyl-CoA [cytosol]. Lignocerate Transport by FATP, encoded by SLC27A1 or SLC27A2.
- tetracosanoyl-CoA [cytosol] → tetracosanoyl-CoA [peroxisome]. MAR03019, encoded by ABCD1. Closed in the default model.
- ATP [cytosol] + H2O [cytosol] + tetracosanoyl-CoA [cytosol] → ADP [cytosol] + H+ [cytosol] + Pi [cytosol] + tetracosanoyl-CoA [peroxisome]. Transport of Lignocericyl Coenzyme A from Cytosol to Peroxisome., encoded by ABCD1 and ABCD2. PMID 17039367, 11248239, 18854420. MetaNetX MNXR101061. Closed in the default model.
- linoleate [extracellular] → linoleate [cytosol]. MAR00396, encoded by SLC27A6 or FABP3 or SLC27A1 or CD36 or SLC27A3 or FABP2 or FABP1 or FABP7 or FABP5 or SLC27A4 or FABP6 or FABP4 or FABP12 or FABP9. PMID 12883891, 12856180, 11023036, 1554704, 18021224, 4553030, 793184, 8725559, 8781017, 12739169. MetaNetX MNXR101107. Closed in the default model.
- ATP [cytosol] + H2O [cytosol] + linoleate [cytosol] → ADP [cytosol] + H+ [cytosol] + linoleate [extracellular] + Pi [cytosol]. MAR00399, encoded by ABCA1. PMID 16858612. MetaNetX MNXR105490.
- ATP [cytosol] + CoA [cytosol] + linoleate [extracellular] → AMP [cytosol] + linoleoyl-CoA [cytosol] + PPi [cytosol]. Uptake of Linoleic Acid, encoded by SLC27A4. PMID 10518211, 20086080, 12856180, 26635907. MetaNetX MNXR101075. Closed in the default model.
- ATP [cytosol] + H2O [cytosol] + linoleoyl-CoA [cytosol] → ADP [cytosol] + H+ [cytosol] + linoleoyl-CoA [peroxisome] + Pi [cytosol]. MAR03013, encoded by IDH3G or PDZD4 or ABCD1 or SLC6A8 or PNCK or DUSP9 or SSR4 or SRPK3 or BCAP31 or PLXNB3 or L1CAM. PMID 18619829. MetaNetX MNXR106314.
- linoleoyl-CoA [cytosol] → linoleoyl-CoA [endoplasmic reticulum]. Transport Reaction (EC 2.3.1.15), no gene assigned. PMID 17466261. MetaNetX MNXR105455. Closed in the default model.
- margaric acid [extracellular] → margaric acid [cytosol]. MAR00236, encoded by SLC27A6 or FABP3 or SLC27A1 or CD36 or SLC27A3 or FABP2 or FABP1 or FABP7 or FABP5 or SLC27A4 or FABP6 or FABP4 or FABP12 or FABP9.
- ATP [cytosol] + H2O [cytosol] + margaric acid [cytosol] → ADP [cytosol] + H+ [cytosol] + margaric acid [extracellular] + Pi [cytosol]. MAR00239, encoded by ABCA1. Closed in the default model.
- mead acid [extracellular] → mead acid [cytosol]. MAR00304, encoded by SLC27A6 or FABP3 or SLC27A1 or CD36 or SLC27A3 or FABP2 or FABP1 or FABP7 or FABP5 or SLC27A4 or FABP6 or FABP4 or FABP12 or FABP9.
- ATP [cytosol] + H2O [cytosol] + mead acid [cytosol] → ADP [cytosol] + H+ [cytosol] + mead acid [extracellular] + Pi [cytosol]. MAR00307, encoded by ABCA1. Closed in the default model.
- myristic acid [extracellular] → myristic acid [cytosol]. MAR00195, encoded by SLC27A6 or FABP3 or SLC27A1 or CD36 or SLC27A3 or FABP2 or FABP1 or FABP7 or FABP5 or SLC27A4 or FABP6 or FABP4 or FABP12 or FABP9. PMID 12856180, 12883891, 11023036, 1554704, 18021224, 4553030, 793184, 8725559, 8781017, 12739169. Closed in the default model.
- ATP [cytosol] + H2O [cytosol] + myristic acid [cytosol] → ADP [cytosol] + H+ [cytosol] + myristic acid [extracellular] + Pi [cytosol]. MAR00198, encoded by ABCA1. PMID 16858612. MetaNetX MNXR105500. Closed in the default model.
- ATP [cytosol] + CoA [cytosol] + myristic acid [extracellular] → AMP [cytosol] + myristoyl-CoA [cytosol] + PPi [cytosol]. Uptake of Hexadecanoate, no gene assigned. PMID 10518211, 20086080, 12856180, 26635907. MetaNetX MNXR104970.
- SMCFA-blood-pool → 0.125 butyrate + 0.125 decanoic acid + 0.125 heptylic acid + 0.125 hexanoic acid + 0.125 nonanoic acid + 0.125 octanoic acid + 0.125 undecylic acid + 0.125 valeric acid in the extracellular. MAR00017, no gene assigned. Closed in the default model.
- decanoic acid [extracellular] ⇌ decanoic acid [cytosol]. MAR00179, encoded by SLC27A6 or FABP3 or SLC27A1 or CD36 or SLC27A3 or FABP2 or FABP1 or FABP7 or FABP5 or SLC27A4 or FABP6 or FABP4 or FABP12 or FABP9. PMID 12856180, 12883891, 11023036, 1554704, 18021224, 4553030, 793184, 8725559, 8781017, 12739169.
- ATP [cytosol] + decanoic acid [cytosol] + H2O [cytosol] → ADP [cytosol] + decanoic acid [extracellular] + H+ [cytosol] + Pi [cytosol]. ATP-Binding Cassette (ABC) Tcdb:3.A.1.211.1 (EC 1.3.1.27), encoded by ABCA1. PMID 16858612. MetaNetX MNXR105498. Closed in the default model.
- heptylic acid [extracellular] → heptylic acid [cytosol]. MAR00170, encoded by SLC27A6 or FABP3 or SLC27A1 or CD36 or SLC27A3 or FABP2 or FABP1 or FABP7 or FABP5 or SLC27A4 or FABP6 or FABP4 or FABP12 or FABP9. Closed in the default model.
- hexanoic acid [extracellular] ⇌ hexanoic acid [cytosol]. MAR00167, encoded by SLC27A6 or FABP3 or SLC27A1 or CD36 or SLC27A3 or FABP2 or FABP1 or FABP7 or FABP5 or SLC27A4 or FABP6 or FABP4 or FABP12 or FABP9.
- nonanoic acid [extracellular] → nonanoic acid [cytosol]. MAR00176, encoded by SLC27A6 or FABP3 or SLC27A1 or CD36 or SLC27A3 or FABP2 or FABP1 or FABP7 or FABP5 or SLC27A4 or FABP6 or FABP4 or FABP12 or FABP9. Closed in the default model.
- octanoic acid [extracellular] ⇌ octanoic acid [cytosol]. MAR00173, encoded by SLC27A6 or FABP3 or SLC27A1 or CD36 or SLC27A3 or FABP2 or FABP1 or FABP7 or FABP5 or SLC27A4 or FABP6 or FABP4 or FABP12 or FABP9.
- undecylic acid [extracellular] → undecylic acid [cytosol]. MAR00183, encoded by SLC27A6 or FABP3 or SLC27A1 or CD36 or SLC27A3 or FABP2 or FABP1 or FABP7 or FABP5 or SLC27A4 or FABP6 or FABP4 or FABP12 or FABP9. Closed in the default model.
- valeric acid [extracellular] ⇌ valeric acid [cytosol]. MAR00164, encoded by SLC27A6 or FABP3 or SLC27A1 or CD36 or SLC27A3 or FABP2 or FABP1 or FABP7 or FABP5 or SLC27A4 or FABP6 or FABP4 or FABP12 or FABP9.
- phytanic acid [extracellular] → phytanic acid [cytosol]. MAR00440, no gene assigned.
- phytanic acid [cytosol] → phytanic acid [peroxisome]. MAR03478, no gene assigned. Closed in the default model.
- ATP [cytosol] + bile-PC pool [cytosol] + H2O [cytosol] → ADP [cytosol] + bile-PC pool [extracellular] + H+ [cytosol] + Pi [cytosol]. MAR00470, encoded by ABCB4. PMID 12663868, 16622704, 17404808. MetaNetX MNXR102419. Closed in the default model.
- glucosylceramide pool [cytosol] ⇌ glucosylceramide pool [extracellular]. MAR00770, encoded by GLTP.
- ATP [Golgi apparatus] + glucosylceramide pool [extracellular] + H2O [Golgi apparatus] → ADP [Golgi apparatus] + glucosylceramide pool [Golgi apparatus] + H+ [Golgi apparatus] + Pi [Golgi apparatus]. Endocytosis of Glucosylceramide, no gene assigned. Closed in the default model.
- glucosylceramide pool [Golgi apparatus] → glucosylceramide pool [extracellular]. Vesicle Transport of Glucosylceramide from Golgi to Extracellular, no gene assigned. Closed in the default model.
- ATP [lysosome] + glucosylceramide pool [extracellular] + H2O [lysosome] → ADP [lysosome] + glucosylceramide pool [lysosome] + H+ [lysosome] + Pi [lysosome]. Endocytosis of Glucosylceramide, no gene assigned. Closed in the default model.
- glucosylceramide pool [cytosol] ⇌ glucosylceramide pool [lysosome]. MAR00769, no gene assigned.
- sphingosine-1-phosphate [cytosol] ⇌ sphingosine-1-phosphate [extracellular]. MAR00782, no gene assigned. MetaNetX MNXR100152.
- D-lactate [extracellular] + H+ [extracellular] → D-lactate [cytosol] + H+ [cytosol]. MAR03858, encoded by SLC16A8 or SLC16A6 or SLC16A7 or SLC16A3 or SLC16A1 or SLC16A4 or SLC16A5.
- D-lactate [cytosol] + H+ [cytosol] → D-lactate [mitochondria] + H+ [mitochondria]. MAR08513, encoded by SLC16A1. MetaNetX MNXR97503. Closed in the default model.
- O2- [cytosol] ⇌ O2- [extracellular]. MAR03959, no gene assigned. MetaNetX MNXR102089.
- ATP + H2O → ADP + H+ + Pi in the cytosol. MAR03964, no gene assigned. Rhea 13066, 13065; KEGG R00086. Closed in the default model.
- pyridoxal [cytosol] ⇌ pyridoxal [extracellular]. MAR04062, no gene assigned. PMID 14977409, 4469603. Rhea 28465, 28462; MetaNetX MNXR103370.
- pyridoxal-phosphate [cytosol] ⇌ pyridoxal-phosphate [extracellular]. MAR04063, no gene assigned. PMID 14977409. MetaNetX MNXR103359.
- xanthurenate [cytosol] ⇌ xanthurenate [extracellular]. MAR04249, no gene assigned. PMID 18124509, 6027578. MetaNetX MNXR105432.
- methylimidazoleacetic acid [cytosol] ⇌ methylimidazoleacetic acid [extracellular]. MAR04432, no gene assigned. MetaNetX MNXR94920.
- adenine [cytosol] ⇌ adenine [extracellular]. MAR04847, encoded by SLC29A2. PMID 12838422, 168203, 3728675, 8438778, 12006583, 14747464, 16595656, 17187757, 17279066, 6778226, 7479738, 7419607, 1260500. MetaNetX MNXR95445.
- hypoxanthine [cytosol] ⇌ hypoxanthine [extracellular]. MAR04848, encoded by SLC29A2. PMID 12838422, 168203, 3728675, 8438778, 12006583, 14747464, 16595656, 17187757, 17279066, 6778226, 7479738, 7419607, 1260500. MetaNetX MNXR100749.
- NH3 [cytosol] → NH3 [extracellular]. MAR04873, encoded by RHAG. PMID 3888072. MetaNetX MNXR101951. Closed in the default model.
- uracil [cytosol] ⇌ uracil [extracellular]. MAR04882, encoded by SLC29A2. PMID 12838422, 168203, 3728675, 8438778, 12006583, 14747464, 16595656, 17187757, 17279066, 6778226, 7479738, 7419607, 1260500. Rhea 27320, 27318; MetaNetX MNXR105147.
- H2O [cytosol] ⇌ H2O [extracellular]. MAR04885, encoded by AQP6 or SLC5A1 or AQP8 or AQP10 or AQP5 or AQP7 or AQP3 or AQP2 or AQP4 or AQP1 or AQP7B. PMID 3888072, 4684694. Rhea 29670, 29667; MetaNetX MNXR98641.
- O2 [cytosol] ⇌ O2 [extracellular]. MAR04896, no gene assigned. MetaNetX MNXR102090.
- 3 Na+ [extracellular] + Pi [extracellular] → 3 Na+ [cytosol] + Pi [cytosol]. MAR04910, encoded by SLC17A2 or SLC17A3 or SLC17A1 or SLC34A1 or SLC17A4 or SLC34A2. PMID 12750889, 12759754, 12806205, 12811560. MetaNetX MNXR102874. Closed in the default model.
- 3 Na+ [extracellular] + 2 Pi [extracellular] → 3 Na+ [cytosol] + 2 Pi [cytosol]. MAR04911, encoded by SLC20A1 or SLC20A2. MetaNetX MNXR102875. Closed in the default model.
- 2 Na+ [extracellular] + Pi [extracellular] → 2 Na+ [cytosol] + Pi [cytosol]. MAR04912, encoded by SLC20A1 or SLC20A2 or SLC34A3. MetaNetX MNXR102876. Closed in the default model.
- CO2 [cytosol] ⇌ CO2 [extracellular]. MAR04919, no gene assigned. PMID 3888072, 911815. MetaNetX MNXR96810.
- 3 Na+ [extracellular] + succinate [extracellular] → 3 Na+ [cytosol] + succinate [cytosol]. MAR04938, encoded by SLC13A3. PMID 12739168, 12915942. MetaNetX MNXR104625. Closed in the default model.
- 2 Na+ [extracellular] + succinate [extracellular] → 2 Na+ [cytosol] + succinate [cytosol]. MAR04939, encoded by SLC13A2. MetaNetX MNXR104624.
- UTP [cytosol] ⇌ UTP [extracellular]. MAR04947, no gene assigned. PMID 179827, 9305892. MetaNetX MNXR105176.
- acetaldehyde [cytosol] ⇌ acetaldehyde [extracellular]. MAR04948, no gene assigned. MetaNetX MNXR95212.
- urea [cytosol] → urea [extracellular]. MAR04949, encoded by AQP9 or SLC14A2 or SLC14A1. PMID 10505683, 10747366, 11546670, 12571750, 12856182, 8514890, 9124577. Rhea 32802, 32799; MetaNetX MNXR105156. Closed in the default model.
- H2O [cytosol] + urea [cytosol] ⇌ H2O [extracellular] + urea [extracellular]. MAR08861, encoded by SLC14A2 or SLC14A1. MetaNetX MNXR105156.
- nicotinamide [cytosol] → nicotinamide [extracellular]. MAR04969, no gene assigned. PMID 17928533. MetaNetX MNXR101918. Closed in the default model.
- thymine [cytosol] ⇌ thymine [extracellular]. MAR04980, encoded by SLC29A2. PMID 12838422, 168203, 3728675, 8438778, 12006583, 14747464, 16595656, 17187757, 17279066, 6778226, 7479738, 7419607, 1260500. MetaNetX MNXR104853.
- guanine [cytosol] ⇌ guanine [extracellular]. MAR04985, encoded by SLC29A2. PMID 12838422, 168203, 3728675, 8438778, 12006583, 14747464, 16595656, 17187757, 17279066, 6778226, 7479738, 7419607, 1260500. MetaNetX MNXR100465.
- H2S [cytosol] ⇌ H2S [extracellular]. MAR04990, no gene assigned. MetaNetX MNXR105404.
- pyridoxine [cytosol] ⇌ pyridoxine [extracellular]. MAR04993, no gene assigned. PMID 14977409. Rhea 28473, 28470; MetaNetX MNXR103364.
- spermidine [cytosol] ⇌ spermidine [extracellular]. MAR04994, encoded by SLC22A1. PMID 1526979. Rhea 35042, 35039; MetaNetX MNXR104495.
- glucosamine [extracellular] → glucosamine [cytosol]. MAR04996, encoded by SLC2A1 or SLC2A2 or SLC2A4. PMID 12750891. MetaNetX MNXR100035.
- ethanol [cytosol] ⇌ ethanol [extracellular]. MAR05000, no gene assigned. Rhea 35270, 35267; MetaNetX MNXR97980.
- ribitol [cytosol] ⇌ ribitol [extracellular]. MAR05002, no gene assigned. PMID 15234337. MetaNetX MNXR103438.
- bilirubin [extracellular] + Na+ [extracellular] → bilirubin [cytosol] + Na+ [cytosol]. MAR05005, encoded by CP. PMID 11023036, 1554704, 18021224, 4553030, 8725559. MetaNetX MNXR105407. Closed in the default model.
- NO [cytosol] ⇌ NO [extracellular]. MAR05009, no gene assigned. MetaNetX MNXR101998.
- pyridoxamine [cytosol] ⇌ pyridoxamine [extracellular]. MAR05010, no gene assigned. PMID 14977409. Rhea 28469, 28466; MetaNetX MNXR103358.
- methylglyoxal [cytosol] ⇌ methylglyoxal [extracellular]. MAR05011, no gene assigned. MetaNetX MNXR101755.
- D-3-amino-isobutanoate [cytosol] → D-3-amino-isobutanoate [extracellular]. MAR05020, no gene assigned.
- NH4+ [cytosol] ⇌ NH4+ [extracellular]. MAR05023, encoded by RHAG. Rhea 28750, 28747; MetaNetX MNXR101951.
- albumin [cytosol] → albumin [extracellular]. MAR05198, no gene assigned. PMID 15843442, 2396980, 3578517, 9160046. Closed in the default model.
- albumin [extracellular] → albumin [lysosome]. MAR05197, no gene assigned. PMID 15843442, 2396980, 3578517, 9160046. Closed in the default model.
- antichymotrypsin [cytosol] → antichymotrypsin [extracellular]. MAR05200, no gene assigned. Closed in the default model.
- antichymotrypsin [extracellular] → antichymotrypsin [lysosome]. MAR05199, no gene assigned. Closed in the default model.
- antitrypsin [cytosol] → antitrypsin [extracellular]. MAR05202, no gene assigned. PMID 12023832, 15843442, 2396980, 3578517, 7544533, 9160046. Closed in the default model.
- antitrypsin [extracellular] → antitrypsin [lysosome]. MAR05201, no gene assigned. PMID 12023832, 15843442, 2396980, 3578517, 7544533, 9160046. Closed in the default model.
- apoA1 [cytosol] → apoA1 [extracellular]. MAR05206, no gene assigned. PMID 15976321, 16680030. MetaNetX MNXR105391. Closed in the default model.
- apoA1 [extracellular] → apoA1 [lysosome]. MAR05204, no gene assigned. PMID 12006608. Closed in the default model.
- fibrinogen [cytosol] → fibrinogen [extracellular]. MAR05213, no gene assigned. PMID 10766195, 11460506, 18676163, 2695254. Closed in the default model.
- fibrinogen [extracellular] → fibrinogen [lysosome]. MAR05212, no gene assigned. PMID 10766195, 11460506, 18676163, 2695254. Closed in the default model.
- haptoglobin [cytosol] → haptoglobin [extracellular]. MAR05215, no gene assigned. Closed in the default model.
- haptoglobin [extracellular] → haptoglobin [lysosome]. MAR05214, no gene assigned. Closed in the default model.
- plasminogen [cytosol] → plasminogen [extracellular]. MAR05216, no gene assigned. Closed in the default model.
- plasminogen [extracellular] → plasminogen [lysosome]. MAR05217, no gene assigned. Closed in the default model.
- prothrombin [cytosol] → prothrombin [extracellular]. MAR05219, no gene assigned. Closed in the default model.
- prothrombin [extracellular] → prothrombin [lysosome]. MAR05218, no gene assigned. Closed in the default model.
- MAM00186c [cytosol] → MAM00186s [extracellular]. MAR05221, no gene assigned. Closed in the default model.
- MAM00186s [extracellular] → MAM00186l [lysosome]. MAR05220, no gene assigned. Closed in the default model.
- LPL [cytosol] → LPL [extracellular]. MAR05231, no gene assigned. Closed in the default model.
- HDL remnant [extracellular] → HDL remnant [lysosome]. MAR05232, no gene assigned. Closed in the default model.
- HDL [endoplasmic reticulum] → HDL [extracellular]. MAR05236, no gene assigned. Closed in the default model.